One subsystem of AGORA2 Escherichia coli MS 196 1, a genome-scale metabolic model of Escherichia coli MS 196 1, version 2.01: 204 reactions and 71 genes (part 2 of 2).

reaction | equation | compartment | EC | gene rule | PMID
isotetradecanoyl-glycerol-3-phosphate O-acyltransferase | Glycerol 3-phosphate + proton + fa1coa,Iso-C14:0 CoA Isotetradecanoyl-CoA -> 1-isotetradecanoyl-sn-glycerol 3-phosphate (12-methyl-tridecanoyl, iso-C14) + Coenzyme A | cytosol | 2.3.1.15 | (HMPREF9551_RS22265 or WP_001272796.1) or (HMPREF9551_RS01100 and HMPREF9551_RS19000) | -
isotetradecanoyl-1-acylglycerol-3-phosphate O-acyltransferase | 1-isotetradecanoyl-sn-glycerol 3-phosphate (12-methyl-tridecanoyl, iso-C14) + fa1coa,Iso-C14:0 CoA Isotetradecanoyl-CoA -> Coenzyme A + proton + 1,2-diisotetradecanoyl-sn-glycerol 3-phosphate (12-methyl-tridecanoyl, iso-C14) | cytosol | 2.3.1.51 | HMPREF9551_RS20600 or WP_000965712.1 | -
isotetradecanoyl-phosphatidate cytidylyltransferase | CTP + proton + 1,2-diisotetradecanoyl-sn-glycerol 3-phosphate (12-methyl-tridecanoyl, iso-C14) -> CDP-1,2-diisotetradecanoylglycerol (12-methyl-tridecanoyl, iso-C14) + Diphosphate | cytosol | 2.7.7.41 | HMPREF9551_RS23585 or HMPREF9551_RS04725 or WP_000922446.1 | -
isotetradecanoyl-CDPdiacylglycerolsn-glycerol-3-phosphate 3-phosphatidyltransferase | CDP-1,2-diisotetradecanoylglycerol (12-methyl-tridecanoyl, iso-C14) + Glycerol 3-phosphate -> CMP + proton + Phosphatidylglycerophosphate (12-methyltridecanoyl, iso-C14) | cytosol | 2.7.8.5 | HMPREF9551_RS23590 or WP_001160187.1 or HMPREF9551_RS02275 | -
isotetradecanoyl-Phosphatidylglycerophosphate phosphohydrolase | Water + Phosphatidylglycerophosphate (12-methyltridecanoyl, iso-C14) -> Phosphatidylglycerol (12-methyltridecanoyl, iso-C14) + hydrogenphosphate | cytosol | 3.1.3.27 | (WP_000154044.1 or HMPREF9551_RS12125) or (WP_001256538.1 or HMPREF9551_RS16805) | -
isotetradecanoyl-CDPdiacylglycerol-serine O-phosphatidyltransferase | CDP-1,2-diisotetradecanoylglycerol (12-methyl-tridecanoyl, iso-C14) + L-serine -> CMP + proton + Phosphatidylserine (12-methyl-tridecanoyl, iso-C14) | cytosol | 2.7.8.8 | HMPREF9551_RS18230 | -
isotetradecanoyl-phosphatidylserine decarboxylase | proton + Phosphatidylserine (12-methyl-tridecanoyl, iso-C14) -> Carbon dioxide + Phosphatidylethanolamine (12-methyl-tridecanoyl, iso-C14) | cytosol | 4.1.1.65 | HMPREF9551_RS07370 | -
isopentadecanoyl-glycerol-3-phosphate O-acyltransferase | Glycerol 3-phosphate + proton + fa3coa,Iso-C15:0 CoA Isopentadecanoyl-CoA -> 1-isopentadecanoyl-sn-glycerol 3-phosphate (13-methyl-tetradecanoyl, iso-C15) + Coenzyme A | cytosol | 2.3.1.15 | (HMPREF9551_RS22265 or WP_001272796.1) or (HMPREF9551_RS19000 and HMPREF9551_RS01100) | -
isopentadecanoyl-1-acylglycerol-3-phosphate O-acyltransferase | 1-isopentadecanoyl-sn-glycerol 3-phosphate (13-methyl-tetradecanoyl, iso-C15) + fa3coa,Iso-C15:0 CoA Isopentadecanoyl-CoA -> Coenzyme A + proton + 1,2-diisopentadecanoyl-sn-glycerol 3-phosphate (13-methyl-tetradecanoyl, iso-C15) | cytosol | 2.3.1.51 | WP_000965712.1 or HMPREF9551_RS20600 | -
isopentadecanoyl-phosphatidate cytidylyltransferase | CTP + proton + 1,2-diisopentadecanoyl-sn-glycerol 3-phosphate (13-methyl-tetradecanoyl, iso-C15) -> CDP-1,2-diisopentadecanoylglycerol (13-methyl-tetradecanoyl, iso-C15) + Diphosphate | cytosol | 2.7.7.41 | HMPREF9551_RS23585 or WP_000922446.1 or HMPREF9551_RS04725 | -
isopentadecanoyl-CDPdiacylglycerolsn-glycerol-3-phosphate 3-phosphatidyltransferase | CDP-1,2-diisopentadecanoylglycerol (13-methyl-tetradecanoyl, iso-C15) + Glycerol 3-phosphate -> CMP + proton + Phosphatidylglycerophosphate (13-methyltetradecanoyl, iso-C15) | cytosol | 2.7.8.5 | WP_001160187.1 or HMPREF9551_RS23590 or HMPREF9551_RS02275 | -
isopentadecanoyl-Phosphatidylglycerophosphate phosphohydrolase | Water + Phosphatidylglycerophosphate (13-methyltetradecanoyl, iso-C15) -> Phosphatidylglycerol (13-methyltetradecanoyl, iso-C15) + hydrogenphosphate | cytosol | 3.1.3.27 | (WP_000154044.1 or HMPREF9551_RS12125) or (WP_001256538.1 or HMPREF9551_RS16805) | -
isopentadecanoyl-CDPdiacylglycerol-serine O-phosphatidyltransferase | CDP-1,2-diisopentadecanoylglycerol (13-methyl-tetradecanoyl, iso-C15) + L-serine -> CMP + proton + Phosphatidylserine (13-methyl-tetradecanoyl, iso-C15) | cytosol | 2.7.8.8 | HMPREF9551_RS18230 | -
isopentadecanoyl-phosphatidylserine decarboxylase | proton + Phosphatidylserine (13-methyl-tetradecanoyl, iso-C15) -> Carbon dioxide + Phosphatidylethanolamine (13-methyl-tetradecanoyl, iso-C15) | cytosol | 4.1.1.65 | HMPREF9551_RS07370 | -
isohexadecanoyl-glycerol-3-phosphate O-acyltransferase | Glycerol 3-phosphate + proton + fa6coa,Iso-C16:0 CoA Isohexadecanoyl-CoA -> 1-isohexadecanoyl-sn-glycerol 3-phosphate (14-methyl-pentadecanoyl, iso-C16) + Coenzyme A | cytosol | 2.3.1.15 | (WP_001272796.1 or HMPREF9551_RS22265) or (HMPREF9551_RS19000 and HMPREF9551_RS01100) | -
isohexadecanoyl-1-acylglycerol-3-phosphate O-acyltransferase | 1-isohexadecanoyl-sn-glycerol 3-phosphate (14-methyl-pentadecanoyl, iso-C16) + fa6coa,Iso-C16:0 CoA Isohexadecanoyl-CoA -> Coenzyme A + proton + 1,2-diisohexadecanoyl-sn-glycerol 3-phosphate (14-methyl-pentadecanoyl, iso-C16) | cytosol | 2.3.1.51 | HMPREF9551_RS20600 or WP_000965712.1 | -
isohexadecanoyl-phosphatidate cytidylyltransferase | CTP + proton + 1,2-diisohexadecanoyl-sn-glycerol 3-phosphate (14-methyl-pentadecanoyl, iso-C16) -> CDP-1,2-diisohexadecanoylglycerol (14-methyl-pentadecanoyl, iso-C16) + Diphosphate | cytosol | 2.7.7.41 | HMPREF9551_RS04725 or WP_000922446.1 or HMPREF9551_RS23585 | -
isohexadecanoyl-CDPdiacylglycerolsn-glycerol-3-phosphate 3-phosphatidyltransferase | CDP-1,2-diisohexadecanoylglycerol (14-methyl-pentadecanoyl, iso-C16) + Glycerol 3-phosphate -> CMP + proton + Phosphatidylglycerophosphate (14-methylpentadecanoyl, iso-C16) | cytosol | 2.7.8.5 | HMPREF9551_RS02275 or WP_001160187.1 or HMPREF9551_RS23590 | -
isohexadecanoyl-Phosphatidylglycerophosphate phosphohydrolase | Water + Phosphatidylglycerophosphate (14-methylpentadecanoyl, iso-C16) -> Phosphatidylglycerol (14-methylpentadecanoyl, iso-C16) + hydrogenphosphate | cytosol | 3.1.3.27 | (HMPREF9551_RS12125 or WP_000154044.1) or (WP_001256538.1 or HMPREF9551_RS16805) | -
isohexadecanoyl-CDPdiacylglycerol-serine O-phosphatidyltransferase | CDP-1,2-diisohexadecanoylglycerol (14-methyl-pentadecanoyl, iso-C16) + L-serine -> CMP + proton + Phosphatidylserine (14-methyl-pentadecanoyl, iso-C16) | cytosol | 2.7.8.8 | HMPREF9551_RS18230 | -
isohexadecanoyl-phosphatidylserine decarboxylase | proton + Phosphatidylserine (14-methyl-pentadecanoyl, iso-C16) -> Carbon dioxide + Phosphatidylethanolamine (14-methyl-pentadecanoyl, iso-C16) | cytosol | 4.1.1.65 | HMPREF9551_RS07370 | -
isoheptadecanoyl-glycerol-3-phosphate O-acyltransferase | Glycerol 3-phosphate + fa11coa, Iso-C17:0 CoA Isoheptadecanoyl-CoA -> 1-isoheptadecanoyl-sn-glycerol 3-phosphate (15-methyl-hexadecanoyl, iso-C17) + Coenzyme A | cytosol | 2.3.1.15 | (HMPREF9551_RS22265 or WP_001272796.1) or (HMPREF9551_RS19000 and HMPREF9551_RS01100) | -
isoheptadecanoyl-1-acylglycerol-3-phosphate O-acyltransferase | 1-isoheptadecanoyl-sn-glycerol 3-phosphate (15-methyl-hexadecanoyl, iso-C17) + fa11coa, Iso-C17:0 CoA Isoheptadecanoyl-CoA -> Coenzyme A + 1,2-diisoheptadecanoyl-sn-glycerol 3-phosphate (15-methyl-hexadecanoyl, iso-C17) | cytosol | 2.3.1.51 | HMPREF9551_RS20600 or WP_000965712.1 | -
isoheptadecanoyl-phosphatidate cytidylyltransferase | CTP + proton + 1,2-diisoheptadecanoyl-sn-glycerol 3-phosphate (15-methyl-hexadecanoyl, iso-C17) -> CDP-1,2-diisoheptadecanoylglycerol (15-methyl-hexadecanoyl, iso-C17) + Diphosphate | cytosol | 2.7.7.41 | HMPREF9551_RS23585 or HMPREF9551_RS04725 or WP_000922446.1 | -
isoheptadecanoyl-CDPdiacylglycerolsn-glycerol-3-phosphate 3-phosphatidyltransferase | CDP-1,2-diisoheptadecanoylglycerol (15-methyl-hexadecanoyl, iso-C17) + Glycerol 3-phosphate -> CMP + proton + Phosphatidylglycerophosphate (15-methyl-hexadecanoyl, iso-C17) | cytosol | 2.7.8.5 | HMPREF9551_RS23590 or WP_001160187.1 or HMPREF9551_RS02275 | -
isoheptadecanoyl-Phosphatidylglycerophosphate phosphohydrolase | Water + Phosphatidylglycerophosphate (15-methyl-hexadecanoyl, iso-C17) -> Phosphatidylglycerol (15-methyl-hexadecanoyl, iso-C17) + hydrogenphosphate | cytosol | 3.1.3.27 | (HMPREF9551_RS12125 or WP_000154044.1) or (HMPREF9551_RS16805 or WP_001256538.1) | -
isoheptadecanoyl-CDPdiacylglycerol-serine O-phosphatidyltransferase | CDP-1,2-diisoheptadecanoylglycerol (15-methyl-hexadecanoyl, iso-C17) + L-serine -> CMP + proton + Phosphatidylserine (15-methyl-hexadecanoyl, iso-C17) | cytosol | 2.7.8.8 | HMPREF9551_RS18230 | -
isoheptadecanoyl-phosphatidylserine decarboxylase | proton + Phosphatidylserine (15-methyl-hexadecanoyl, iso-C17) -> Carbon dioxide + Phosphatidylethanolamine (15-methyl-hexadecanoyl, iso-C17) | cytosol | 4.1.1.65 | HMPREF9551_RS07370 | -
Glycerol-3-Phosphate Dehydrogenase (NAD) | Glycerol 3-phosphate + Nicotinamide adenine dinucleotide <-> Dihydroxyacetone phosphate + proton + Nicotinamide adenine dinucleotide - reduced | cytosol | 1.1.1.94 | HMPREF9551_RS05920 or HMPREF9551_RS05920 | -
Alkaline Phosphatase | Dihydroxyacetone phosphate + Water -> glycerone + hydrogenphosphate | cytosol | 3.1.3.1 | HMPREF9551_RS11960 or WP_000814403.1 | -
Acyl-CoA:glycerone-phosphate O-acyltransferase | Acyl coenzyme A + Dihydroxyacetone phosphate <-> 1-acylglycerone 3-phosphate(2-) + Coenzyme A + proton | cytosol | - | HMPREF9551_RS15745 or WP_001122777.1 | -
glycerol-3-phosphate dehydrogenase (NADP) | Glycerol 3-phosphate + Nicotinamide adenine dinucleotide phosphate -> Dihydroxyacetone phosphate + proton + Nicotinamide adenine dinucleotide phosphate - reduced | cytosol | 1.1.1.94 | HMPREF9551_RS05920 or HMPREF9551_RS05920 | -
glycerol-3-phosphate dehydrogenase (ubiquinone-8) | Glycerol 3-phosphate + Ubiquinone-8 -> Dihydroxyacetone phosphate + Ubiquinol-8 | cytosol | 1.1.99.5 | WP_000448133.1 | -
glycerol-3-phosphate dehydrogenase (menaquinone-8) | Glycerol 3-phosphate + Menaquinone 8 -> Dihydroxyacetone phosphate + Menaquinol 8 | cytosol | 1.1.99.5 | HMPREF9551_RS18515 or ((HMPREF9551_RS10105 or WP_000857262.1) and (HMPREF9551_RS10100 or WP_001209927.1)) | -
glycerol-3-phosphate dehydrogenase (demethylmenaquinone-8) | 2-Demethylmenaquinone 8 + Glycerol 3-phosphate -> 2-Demethylmenaquinol 8 + Dihydroxyacetone phosphate | cytosol | 1.1.99.5 | HMPREF9551_RS18515 or ((HMPREF9551_RS10105 or WP_000857262.1) and (HMPREF9551_RS10100 or WP_001209927.1)) | -
glycerol 3 phosphate dehydrogenase FAD irreversible | Flavin adenine dinucleotide oxidized + Glycerol 3-phosphate -> Dihydroxyacetone phosphate + Flavin adenine dinucleotide reduced | cytosol | - | (HMPREF9551_RS10100 or WP_001209927.1) or HMPREF9551_RS18515 or (HMPREF9551_RS10105 or WP_000857262.1) or WP_000448133.1 | -
Phosphatidylserine syntase (n-C14:0) | CDP-1,2-ditetradecanoylglycerol + L-serine -> CMP + proton + phosphatidylserine (ditetradecanoyl, n-C14:0) | cytosol | 2.7.8.8 | HMPREF9551_RS18230 | -
Phosphatidylserine decarboxylase (n-C14:0) | proton + phosphatidylserine (ditetradecanoyl, n-C14:0) -> Carbon dioxide + phosphatidylethanolamine (ditetradecanoyl, n-C14:0) | cytosol | 4.1.1.65 | HMPREF9551_RS07370 | -
N-Acyl-L-amino-acid amidohydrolase | N-Acyl-L-amino acid + Water <-> R total + proton + L-2-Amino acid | cytosol | - | WP_001277801.1 | -
6-carboxyhexanoate-CoA ligase | ATP + Coenzyme A + Pimelate -> AMP + Pimeloyl-CoA + Diphosphate | cytosol | 6.2.1.14 | - | -
diacylglycerol kinase (n-C12:0) | 1,2-Diacyl-sn-glycerol (didodecanoyl, n-C12:0) + ATP -> ADP + proton + 1,2-didodecanoyl-sn-glycerol 3-phosphate | cytosol | 2.7.1.107 | WP_000002907.1 or HMPREF9551_RS22260 | -
diacylglycerol kinase (n-C14:0) | 1,2-Diacyl-sn-glycerol (ditetradecanoyl, n-C14:0) + ATP -> ADP + proton + 1,2-ditetradecanoyl-sn-glycerol 3-phosphate | cytosol | 2.7.1.107 | HMPREF9551_RS22260 or WP_000002907.1 | -
diacylglycerol kinase (n-C14:1) | 1,2-Diacyl-sn-glycerol (ditetradec-7-enoyl, n-C14:1) + ATP -> ADP + proton + 1,2-ditetradec-7-enoyl-sn-glycerol 3-phosphate | cytosol | 2.7.1.107 | HMPREF9551_RS22260 or WP_000002907.1 | -
diacylglycerol kinase (n-C16:0) | 1,2-Diacyl-sn-glycerol (dihexadecanoyl, n-C16:0) + ATP -> ADP + proton + 1,2-dihexadecanoyl-sn-glycerol 3-phosphate | cytosol | 2.7.1.107 | HMPREF9551_RS22260 or WP_000002907.1 | -
diacylglycerol kinase (n-C16:1) | 1,2-Diacyl-sn-glycerol (dihexadec-9-enoyl, n-C16:1) + ATP -> ADP + proton + 1,2-dihexadec-9-enoyl-sn-glycerol 3-phosphate | cytosol | 2.7.1.107 | HMPREF9551_RS22260 or WP_000002907.1 | -
diacylglycerol kinase (n-C18:0) | 1,2-Diacyl-sn-glycerol (dioctadecanoyl, n-C18:0) + ATP -> ADP + proton + 1,2-dioctadecanoyl-sn-glycerol 3-phosphate | cytosol | 2.7.1.107 | WP_000002907.1 or HMPREF9551_RS22260 | -
diacylglycerol kinase (n-C18:1) | 1,2-Diacyl-sn-glycerol (dioctadec-11-enoyl, n-C18:1) + ATP -> ADP + proton + 1,2-dioctadec-11-enoyl-sn-glycerol 3-phosphate | cytosol | 2.7.1.107 | WP_000002907.1 or HMPREF9551_RS22260 | -
Ethanolamine-Phosphate Cytidylyltransferase | (2-Aminoethyl)phosphonate + CTP + proton -> CMP-2-aminoethylphosphonate + Diphosphate | cytosol | 2.7.7.14 | HMPREF9551_RS04035 | -
Glycerophosphodiester Phosphodiesterase (Glycerophosphocholine) | sn-Glycero-3-phosphocholine + Water -> Choline + Glycerol 3-phosphate + proton | cytosol | 3.1.4.2, 3.1.4.46 | (WP_000779105.1 or HMPREF9551_RS18415 or WP_001335953.1) or HMPREF9551_RS10115 | -
Choline dehydrogenase (NADP) | Choline + Nicotinamide adenine dinucleotide phosphate <-> betaine aldehyde + proton + Nicotinamide adenine dinucleotide phosphate - reduced | cytosol | - | HMPREF9551_RS21905 or HMPREF9551_RS06720 or WP_000737348.1 or HMPREF9551_RS10540 or HMPREF9551_RS22900 or HMPREF9551_RS06835 or WP_000741518.1 | -
Phosphatidylcholine:Sterol O-Acyltransferase | cholesterol + Phosphatidylcholine -> lysophosphatidylcholine + cholesterol ester | cytosol | 2.3.1.43 | HMPREF9551_RS13665 or WP_000524942.1 or WP_000118826.1 | -
Lysolecithin 2,3-acylmutase | 2-Acyl-Sn-Glycero-3-Phosphocholine <-> lysophosphatidylcholine | cytosol | - | WP_000071134.1 or HMPREF9551_RS11645 | -
anteisoheptadecanoyl-Diacylglycerol kinase | 1,2-Dianteisoheptadecanoyl-sn-glycerol + ATP -> ADP + proton + 1,2-dianteisoheptadecanoyl-sn-glycerol 3-phosphate (14-methyl-hexadecanoyl, anteiso-C17) | cytosol | 2.7.1.107 | WP_000002907.1 or HMPREF9551_RS22260 | -
anteisopentadecanoyl-Diacylglycerol kinase | 1,2-Dianteisopentadecanoyl-sn-glycerol + ATP -> ADP + proton + 1,2-dianteisopentadecanoyl-sn-glycerol 3-phosphate (12-methyl-tetradecanoyl, anteiso-C15) | cytosol | 2.7.1.107 | HMPREF9551_RS22260 or WP_000002907.1 | -
isoheptadecanoyl-Diacylglycerol kinase | 1,2-Diisoheptadecanoyl-sn-glycerol + ATP -> ADP + proton + 1,2-diisoheptadecanoyl-sn-glycerol 3-phosphate (15-methyl-hexadecanoyl, iso-C17) | cytosol | 2.7.1.107 | HMPREF9551_RS22260 or WP_000002907.1 | -
isohexadecanoyl-Diacylglycerol kinase | 1,2-Diisohexadecanoyl-sn-glycerol + ATP -> ADP + proton + 1,2-diisohexadecanoyl-sn-glycerol 3-phosphate (14-methyl-pentadecanoyl, iso-C16) | cytosol | 2.7.1.107 | HMPREF9551_RS22260 or WP_000002907.1 | -
isopentadecanoyl-Diacylglycerol kinase | 1,2-Diisopentadecanoyl-sn-glycerol + ATP -> ADP + proton + 1,2-diisopentadecanoyl-sn-glycerol 3-phosphate (13-methyl-tetradecanoyl, iso-C15) | cytosol | 2.7.1.107 | WP_000002907.1 or HMPREF9551_RS22260 | -
isotetradecanoyl-Diacylglycerol kinase | 1,2-Diisotetradecanoyl-sn-glycerol + ATP -> ADP + proton + 1,2-diisotetradecanoyl-sn-glycerol 3-phosphate (12-methyl-tridecanoyl, iso-C14) | cytosol | 2.7.1.107 | WP_000002907.1 or HMPREF9551_RS22260 | -
Lysophospholipase L1 (2-acylglycerophosphoethanolamine, n-C12:0) | 1-Acyl-sn-glycero-3-phosphoethanolamine (n-C12:0) + Water -> laurate + sn-Glycero-3-phosphoethanolamine + proton | cytosol | 3.1.1.5 | WP_000487654.1 or HMPREF9551_RS03405 | -
Glycerophosphodiester phosphodiesterase (Glycerophosphoethanolamine) | sn-Glycero-3-phosphoethanolamine + Water -> Ethanolamine + Glycerol 3-phosphate + proton | cytosol | 3.1.4.46 | (WP_000779105.1 or HMPREF9551_RS18415 or WP_001335953.1) or HMPREF9551_RS10115 | -
Lysophospholipase L1 (2-acylglycerophosphoethanolamine, n-C14:0) | 1-Acyl-sn-glycero-3-phosphoethanolamine (n-C14:0) + Water -> sn-Glycero-3-phosphoethanolamine + proton + tetradecanoate (n-C14:0) | cytosol | 3.1.1.5 | HMPREF9551_RS03405 or WP_000487654.1 | -
Lysophospholipase L1 (2-acylglycerophosphoethanolamine, n-C14:1) | 1-Acyl-sn-glycero-3-phosphoethanolamine (n-C14:1) + Water -> sn-Glycero-3-phosphoethanolamine + proton + tetradecenoate (n-C14:1) | cytosol | 3.1.1.5 | HMPREF9551_RS03405 or WP_000487654.1 | -
Lysophospholipase L1 (2-acylglycerophosphoethanolamine, n-C16:0) | 1-Acyl-sn-glycero-3-phosphoethanolamine (n-C16:0) + Water -> sn-Glycero-3-phosphoethanolamine + proton + Hexadecanoate (n-C16:0) | cytosol | 3.1.1.5 | HMPREF9551_RS03405 or WP_000487654.1 | -
Lysophospholipase L1 (2-acylglycerophosphoethanolamine, n-C16:1) | 1-Acyl-sn-glycero-3-phosphoethanolamine (n-C16:1) + Water -> sn-Glycero-3-phosphoethanolamine + proton + Hexadecenoate (n-C16:1) | cytosol | 3.1.1.5 | HMPREF9551_RS03405 or WP_000487654.1 | -
Lysophospholipase L1 (2-acylglycerophosphoethanolamine, n-C18:0) | 1-Acyl-sn-glycero-3-phosphoethanolamine (n-C18:0) + Water -> sn-Glycero-3-phosphoethanolamine + proton + octadecanoate (n-C18:0) | cytosol | 3.1.1.5 | WP_000487654.1 or HMPREF9551_RS03405 | -
Lysophospholipase L1 (2-acylglycerophosphoethanolamine, n-C18:1) | 1-Acyl-sn-glycero-3-phosphoethanolamine (n-C18:1) + Water -> sn-Glycero-3-phosphoethanolamine + proton + octadecenoate (n-C18:1) | cytosol | 3.1.1.5 | HMPREF9551_RS03405 or WP_000487654.1 | -
Lysophospholipase L1 (2-acylglycerophosphoglycerol, n-C12:0) | 1-Acyl-sn-glycero-3-phosphoglycerol (n-C12:0) + Water -> laurate + Glycerophosphoglycerol + proton | cytosol | 3.1.1.5 | WP_000487654.1 or HMPREF9551_RS03405 | -
Glycerophosphodiester phosphodiesterase (Glycerophosphoglycerol) | Glycerophosphoglycerol + Water -> Glycerol 3-phosphate + Glycerol + proton | cytosol | 3.1.4.46 | (WP_001335953.1 or WP_000779105.1 or HMPREF9551_RS18415) or HMPREF9551_RS10115 | -
Lysophospholipase L1 (2-acylglycerophosphoglycerol, n-C14:0) | 1-Acyl-sn-glycero-3-phosphoglycerol (n-C14:0) + Water -> Glycerophosphoglycerol + proton + tetradecanoate (n-C14:0) | cytosol | 3.1.1.5 | WP_000487654.1 or HMPREF9551_RS03405 | -
Lysophospholipase L1 (2-acylglycerophosphoglycerol, n-C14:1) | 1-Acyl-sn-glycero-3-phosphoglycerol (n-C14:1) + Water -> Glycerophosphoglycerol + proton + tetradecenoate (n-C14:1) | cytosol | 3.1.1.5 | HMPREF9551_RS03405 or WP_000487654.1 | -
Lysophospholipase L1 (2-acylglycerophosphoglycerol, n-C16:0) | 1-Acyl-sn-glycero-3-phosphoglycerol (n-C16:0) + Water -> Glycerophosphoglycerol + proton + Hexadecanoate (n-C16:0) | cytosol | 3.1.1.5 | WP_000487654.1 or HMPREF9551_RS03405 | -
Lysophospholipase L1 (2-acylglycerophosphoglycerol, n-C16:1) | 1-Acyl-sn-glycero-3-phosphoglycerol (n-C16:1) + Water -> Glycerophosphoglycerol + proton + Hexadecenoate (n-C16:1) | cytosol | 3.1.1.5 | HMPREF9551_RS03405 or WP_000487654.1 | -
Lysophospholipase L1 (2-acylglycerophosphoglycerol, n-C18:0) | 1-Acyl-sn-glycero-3-phosphoglycerol (n-C18:0) + Water -> Glycerophosphoglycerol + proton + octadecanoate (n-C18:0) | cytosol | 3.1.1.5 | HMPREF9551_RS03405 or WP_000487654.1 | -
Lysophospholipase L1 (2-acylglycerophosphoglycerol, n-C18:1) | 1-Acyl-sn-glycero-3-phosphoglycerol (n-C18:1) + Water -> Glycerophosphoglycerol + proton + octadecenoate (n-C18:1) | cytosol | 3.1.1.5 | HMPREF9551_RS03405 or WP_000487654.1 | -
Lysophospholipase L2 (2-acylglycerophosphotidate, n-C12:0) | 2-dodecanoyl-sn-glycerol 3-phosphate + Water -> laurate + Glycerol 3-phosphate + 2 proton | cytosol | 3.1.1.5 | HMPREF9551_RS03405 or WP_000487654.1 | -
Lysophospholipase L2 (2-acylglycerophosphotidate, n-C14:0) | 2-tetradecanoyl-sn-glycerol 3-phosphate + Water -> Glycerol 3-phosphate + 2 proton + tetradecanoate (n-C14:0) | cytosol | 3.1.1.5 | HMPREF9551_RS03405 or WP_000487654.1 | -
Lysophospholipase L2 (2-acylglycerophosphotidate, n-C14:1) | 2-tetradec-7-enoyl-sn-glycerol 3-phosphate + Water -> Glycerol 3-phosphate + 2 proton + tetradecenoate (n-C14:1) | cytosol | 3.1.1.5 | WP_000487654.1 or HMPREF9551_RS03405 | -
Lysophospholipase L2 (2-acylglycerophosphotidate, n-C16:0) | 2-hexadecanoyl-sn-glycerol 3-phosphate + Water -> Glycerol 3-phosphate + 2 proton + Hexadecanoate (n-C16:0) | cytosol | 3.1.1.5 | WP_000487654.1 or HMPREF9551_RS03405 | -
Lysophospholipase L2 (2-acylglycerophosphotidate, n-C16:1) | 2-hexadec-9-enoyl-sn-glycerol 3-phosphate + Water -> Glycerol 3-phosphate + 2 proton + Hexadecenoate (n-C16:1) | cytosol | 3.1.1.5 | WP_000487654.1 or HMPREF9551_RS03405 | -
Lysophospholipase L2 (2-acylglycerophosphotidate, n-C18:0) | 2-octadecanoyl-sn-glycerol 3-phosphate + Water -> Glycerol 3-phosphate + 2 proton + octadecanoate (n-C18:0) | cytosol | 3.1.1.5 | HMPREF9551_RS03405 or WP_000487654.1 | -
Lysophospholipase L2 (2-acylglycerophosphotidate, n-C18:1) | 2-octadec-11-enoyl-sn-glycerol 3-phosphate + Water -> Glycerol 3-phosphate + 2 proton + octadecenoate (n-C18:1) | cytosol | 3.1.1.5 | HMPREF9551_RS03405 or WP_000487654.1 | -
Lysophospholipase L2 (2-acylglycerophosphoethanolamine, n-C12:0) | 2-Acyl-sn-glycero-3-phosphoethanolamine (n-C12:0) + Water -> laurate + sn-Glycero-3-phosphoethanolamine + proton | cytosol | 3.1.1.5 | WP_000487654.1 or HMPREF9551_RS03405 | -
Lysophospholipase L2 (2-acylglycerophosphoethanolamine, n-C14:0) | 2-Acyl-sn-glycero-3-phosphoethanolamine (n-C14:0) + Water -> sn-Glycero-3-phosphoethanolamine + proton + tetradecanoate (n-C14:0) | cytosol | 3.1.1.5 | HMPREF9551_RS03405 or WP_000487654.1 | -
Lysophospholipase L2 (2-acylglycerophosphoethanolamine, n-C14:1) | 2-Acyl-sn-glycero-3-phosphoethanolamine (n-C14:1) + Water -> sn-Glycero-3-phosphoethanolamine + proton + tetradecenoate (n-C14:1) | cytosol | 3.1.1.5 | HMPREF9551_RS03405 or WP_000487654.1 | -
Lysophospholipase L2 (2-acylglycerophosphoethanolamine, n-C16:0) | 2-Acyl-sn-glycero-3-phosphoethanolamine (n-C16:0) + Water -> sn-Glycero-3-phosphoethanolamine + proton + Hexadecanoate (n-C16:0) | cytosol | 3.1.1.5 | HMPREF9551_RS03405 or WP_000487654.1 | -
Lysophospholipase L2 (2-acylglycerophosphoethanolamine, n-C16:1) | 2-Acyl-sn-glycero-3-phosphoethanolamine (n-C16:1) + Water -> sn-Glycero-3-phosphoethanolamine + proton + Hexadecenoate (n-C16:1) | cytosol | 3.1.1.5 | HMPREF9551_RS03405 or WP_000487654.1 | -
Lysophospholipase L2 (2-acylglycerophosphoethanolamine, n-C18:0) | 2-Acyl-sn-glycero-3-phosphoethanolamine (n-C18:0) + Water -> sn-Glycero-3-phosphoethanolamine + proton + octadecanoate (n-C18:0) | cytosol | 3.1.1.5 | WP_000487654.1 or HMPREF9551_RS03405 | -
Lysophospholipase L2 (2-acylglycerophosphoethanolamine, n-C18:1) | 2-Acyl-sn-glycero-3-phosphoethanolamine (n-C18:1) + Water -> sn-Glycero-3-phosphoethanolamine + proton + octadecenoate (n-C18:1) | cytosol | 3.1.1.5 | HMPREF9551_RS03405 or WP_000487654.1 | -
Lysophospholipase L2 (2-acylglycerophosphoglycerol, n-C12:0) | 2-Acyl-sn-glycero-3-phosphoglycerol (n-C12:0) + Water -> laurate + Glycerophosphoglycerol + proton | cytosol | 3.1.1.5 | HMPREF9551_RS03405 or WP_000487654.1 | -
Lysophospholipase L2 (2-acylglycerophosphoglycerol, n-C14:0) | 2-Acyl-sn-glycero-3-phosphoglycerol (n-C14:0) + Water -> Glycerophosphoglycerol + proton + tetradecanoate (n-C14:0) | cytosol | 3.1.1.5 | WP_000487654.1 or HMPREF9551_RS03405 | -
Lysophospholipase L2 (2-acylglycerophosphoglycerol, n-C14:1) | 2-Acyl-sn-glycero-3-phosphoglycerol (n-C14:1) + Water -> Glycerophosphoglycerol + proton + tetradecenoate (n-C14:1) | cytosol | 3.1.1.5 | HMPREF9551_RS03405 or WP_000487654.1 | -
Lysophospholipase L2 (2-acylglycerophosphoglycerol, n-C16:0) | 2-Acyl-sn-glycero-3-phosphoglycerol (n-C16:0) + Water -> Glycerophosphoglycerol + proton + Hexadecanoate (n-C16:0) | cytosol | 3.1.1.5 | WP_000487654.1 or HMPREF9551_RS03405 | -
Lysophospholipase L2 (2-acylglycerophosphoglycerol, n-C16:1) | 2-Acyl-sn-glycero-3-phosphoglycerol (n-C16:1) + Water -> Glycerophosphoglycerol + proton + Hexadecenoate (n-C16:1) | cytosol | 3.1.1.5 | WP_000487654.1 or HMPREF9551_RS03405 | -
Lysophospholipase L2 (2-acylglycerophosphoglycerol, n-C18:0) | 2-Acyl-sn-glycero-3-phosphoglycerol (n-C18:0) + Water -> Glycerophosphoglycerol + proton + octadecanoate (n-C18:0) | cytosol | 3.1.1.5 | WP_000487654.1 or HMPREF9551_RS03405 | -
Lysophospholipase L2 (2-acylglycerophosphoglycerol, n-C18:1) | 2-Acyl-sn-glycero-3-phosphoglycerol (n-C18:1) + Water -> Glycerophosphoglycerol + proton + octadecenoate (n-C18:1) | cytosol | 3.1.1.5 | WP_000487654.1 or HMPREF9551_RS03405 | -
Serine-phosphoethanolamine ethanolaminephosphohydrolase | Water + Serine phosphoethanolamine <-> O-phosphonatoethanaminium(1-) + proton + L-serine | cytosol | - | HMPREF9551_RS20515 | -
Phosphoethanolamine Cytidyltransferase | CTP + O-phosphonatoethanaminium(1-) + proton -> CDP-ethanolamine(1-) + Diphosphate | cytosol | 2.7.7.14 | HMPREF9551_RS04035 | -
Alkyl Acylglycerol Phosphoethanolamine Transferase | 1-alkyl 2-acylglycerol + CDP-ethanolamine(1-) + proton -> 1-alkyl 2-acylglycerol 3-phosphoethanolamine + CMP + Water | cytosol | - | WP_000964131.1 or HMPREF9551_RS05130 | -
S-Adenosyl-L-Methionine:Ethanolamine-Phosphate N-Methyltransferase | S-Adenosyl-L-methionine + O-phosphonatoethanaminium(1-) <-> N-methylethanolaminium phosphate(1-) + S-Adenosyl-L-homocysteine + proton | cytosol | 2.1.1.103 | WP_000138997.1 | -
CTP:N-methylethanolamine-phosphate cytidylyltransferase | N-methylethanolaminium phosphate(1-) + CTP + proton <-> CDP-N-methylethanolamine + Diphosphate | cytosol | - | WP_000246138.1 or HMPREF9551_RS09185 | -

Subsystem: Glycerophospholipid metabolism